AGORA2 Escherichia coli KTE6: Glyoxylate and dicarboxylate metabolism
Organism: Escherichia coli KTE6
22 reactions and 50 genes.

1. 2-Hydroxy-3-oxoadipate glyoxylate-lyase (carboxylating)
   2-Hydroxy-3-oxoadipate + Carbon dioxide <-> 2-Oxoglutarate + glyoxylate + proton  (cytosol)
   Genes: WP_001296255.1 or WCG_RS01660

2. glyoxalate carboligase, EC 4.1.1.47
   2 glyoxylate + proton -> 2-Hydroxy-3-oxopropanoate + Carbon dioxide  (cytosol)
   Genes: WCG_RS11375 or WCG_RS14285 or WP_001295838.1 or WP_001357513.1

3. hydroxypyruvate isomerase, EC 5.3.1.22
   3-hydroxypyruvate <-> 2-Hydroxy-3-oxopropanoate  (cytosol)
   Genes: WP_001528254.1 or WP_000943566.1 or WCG_RS11370 or WCG_RS23215 or WCG_RS14290

4. tartronate semialdehyde reductase irreversible
   2-Hydroxy-3-oxopropanoate + proton + Nicotinamide adenine dinucleotide - reduced -> D-glycerate + Nicotinamide adenine dinucleotide  (cytosol)
   Genes: (WP_000765828.1 or WCG_RS11365 or WCG_RS14295 or WCG_RS20730 or WP_001350452.1 or WP_001523875.1) or (WP_001523875.1 or WCG_RS11365 or WP_000765828.1 or WCG_RS14295 or WCG_RS20730 or WP_001350452.1)

5. Glycerate Kinase, EC 2.7.1.165, 2.7.1.31
   ATP + D-glycerate -> D-Glycerate 2-phosphate + ADP + proton  (cytosol)
   Genes: WP_001296097.1 or WCG_RS00955 or WCG_RS05455

6. tartronate semialdehyde reductase, NADP, EC 1.1.1.60
   2-Hydroxy-3-oxopropanoate + proton + Nicotinamide adenine dinucleotide phosphate - reduced <-> D-glycerate + Nicotinamide adenine dinucleotide phosphate  (cytosol)
   Genes: (WP_000765828.1 or WCG_RS11365 or WCG_RS14295 or WCG_RS20730 or WP_001350452.1 or WP_001523875.1) or (WCG_RS20730 or WP_001350452.1 or WCG_RS11365 or WP_000765828.1 or WCG_RS14295 or WP_001523875.1)

7. Glyoxylate Oxidase
   glyoxylate + Water + Nicotinamide adenine dinucleotide -> 2 proton + Nicotinamide adenine dinucleotide - reduced + oxalate(2-)  (cytosol)
   Genes: WP_000153502.1 or WP_001296522.1 or WP_001075677.1 or WP_000115931.1

8. Glyoxylate:NADP+ oxidoreductase (CoA-oxalylating)
   Coenzyme A + glyoxylate + Nicotinamide adenine dinucleotide phosphate <-> Nicotinamide adenine dinucleotide phosphate - reduced + oxalyl-CoA  (cytosol)
   Genes: WP_071550312.1

9. Glyoxylate synthase, reversible, EC 2.3.3.9
   Coenzyme A + proton + L-malate <-> Acetyl-CoA + glyoxylate + Water  (cytosol)
   Genes: 1169327.3.1791_44.peg or 1169327.3.637_45.peg

10. Formate Dehydrogenase, EC 1.2.1.2
   Formate + Nicotinamide adenine dinucleotide -> Carbon dioxide + Nicotinamide adenine dinucleotide - reduced  (cytosol)
   Genes: WCG_RS05975 or (WCG_RS05990 or WCG_RS05985) or WCG_RS05980 or WCG_RS05900 or (WCG_RS16565 or WCG_RS16560) or WCG_RS16575 or WCG_RS16570 or WCG_RS16555

11. Formamide hydro-lyase
   Formamide <-> hydrogen cyanide + Water  (cytosol)
   Genes: WCG_RS10460 or WP_012896752.1

12. Glycolaldehyde dehydrogenase, EC 1.2.1.21
   glycolaldehyde + Water + Nicotinamide adenine dinucleotide <-> glycolate + 2 proton + Nicotinamide adenine dinucleotide - reduced  (cytosol)
   Genes: WCG_RS06195

13. Glycolate oxidase, EC 1.1.3.15
   glycolate + O2 -> glyoxylate + Hydrogen peroxide  (cytosol)
   Genes: unknown gene and WCG_RS21515

14. Glycolate oxidase, EC 1.1.3.15
   glycolate + Ubiquinone-8 -> glyoxylate + Ubiquinol-8  (cytosol)
   Genes: WCG_RS21515 and WCG_RS21525 and WCG_RS21520

15. Glycolate oxidase, EC 1.1.3.15
   glycolate + Menaquinone 8 -> glyoxylate + Menaquinol 8  (cytosol)
   Genes: WCG_RS21520 and WCG_RS21525 and WCG_RS21515

16. Glycolate oxidase, EC 1.1.3.15
   2-Demethylmenaquinone 8 + glycolate -> 2-Demethylmenaquinol 8 + glyoxylate  (cytosol)
   Genes: WCG_RS21525 and WCG_RS21515 and WCG_RS21520

17. lacaldehyde reductase (S-propane-1,2-diol forming), EC 1.1.1.77
   proton + (S)-lactaldehyde + Nicotinamide adenine dinucleotide - reduced <-> (S)-propane-1,2-diol + Nicotinamide adenine dinucleotide  (cytosol)
   Genes: (WP_001531913.1 or WCG_RS22925) or (WP_001531913.1 or WCG_RS22925)

18. Phosphoglycolate Phosphatase, EC 3.1.3.18
   2-phosphonatoglycolate(3-) + Water -> glycolate + hydrogenphosphate  (cytosol)
   Genes: WP_001031711.1 or WCG_RS19480

19. (R,R)-tartrate carboxy-lyase (D-glycerate-forming), irreversible
   proton + L-tartrate -> Carbon dioxide + D-glycerate  (cytosol)
   Genes: WCG_RS0125850 and WCG_RS0125850

20. L(+)-tartrate dehydratase, EC 4.2.1.32
   L-tartrate -> Water + Oxaloacetate  (cytosol)
   Genes: WCG_RS21005 or WCG_RS21010

21. tartrate dehydrogenase, EC 1.1.1.93
   Nicotinamide adenine dinucleotide + L-tartrate <-> proton + Nicotinamide adenine dinucleotide - reduced + Oxaloglycolate  (cytosol)
   Genes: (WCG_RS0125850 and WCG_RS0125850) or WCG_RS0125850

22. meso-Tartaric acid:NAD+ oxidoreductase, EC 1.1.1.93
   Nicotinamide adenine dinucleotide + meso-Tartrate <-> proton + Nicotinamide adenine dinucleotide - reduced + Oxaloglycolate  (cytosol)
   Genes: (WCG_RS0125850 and WCG_RS0125850) or WCG_RS0125850

Genes: WP_001296255.1, WCG_RS01660, WCG_RS05975, WCG_RS05990, WCG_RS05985, WCG_RS05980, WCG_RS05900, WCG_RS16565, WCG_RS16560, WCG_RS16575, WCG_RS16570, WCG_RS16555, WCG_RS10460, WP_012896752.1, WCG_RS06195, WCG_RS11375, WCG_RS14285, WP_001295838.1, WP_001357513.1, WP_000153502.1, WP_001296522.1, WP_001075677.1, WP_000115931.1, WP_071550312.1, 1169327.3.1791_44.peg, 1169327.3.637_45.peg, WP_001296097.1, WCG_RS00955, WCG_RS05455, WCG_RS21515, WCG_RS21525, WCG_RS21520, WP_001528254.1, WP_000943566.1, WCG_RS11370, WCG_RS23215, WCG_RS14290, WP_001531913.1, WCG_RS22925, WP_001031711.1, WCG_RS19480, WCG_RS0125850, WCG_RS21005, WCG_RS21010, WP_000765828.1, WCG_RS11365, WCG_RS14295, WCG_RS20730, WP_001350452.1, WP_001523875.1